One subsystem of Path2Models BMID000000142175, a genome-scale metabolic model of Echinicola vietnamensis (strain DSM 17526 / LMG 23754 / KMM 6221): 2 reactions and 2 genes.
The model assigns no subsystems; reactions are grouped by the KEGG pathway of their KEGG reaction, so a group may be only a fragment of its pathway. Arrows are two-way because the pipeline did not curate directions.

reaction | equation | compartment | EC | gene rule | PMID
Homogentisate:oxygen 1,2-oxidoreductase (decyclizing) | H(+) + 4-maleylacetoacetate <-> homogentisate + dioxygen | intracellular | 1.13.11.5 | Echvi_1105 | -
4-fumarylacetoacetate fumarylhydrolase | H2O + 4-fumarylacetoacetate(2-) <-> H(+) + acetoacetate + fumarate(2-) | intracellular | 3.7.1.2 | Echvi_2481 | -

Genes: Echvi_1105, Echvi_2481

Subsystem: Styrene degradation